One subsystem of AGORA2 Escherichia coli KTE232, a genome-scale metabolic model of Escherichia coli KTE232, version 2.01: 12 reactions and 18 genes.

1. Alanine Racemase, EC 5.1.1.1
   L-alanine ⇌ D-alanine  (cytosol)
   Genes: 1169365.3.1274.peg or 1169365.3.4290.peg
   Rhea 20252; KEGG R00401; MetaNetX MNXR95693

2. D-alanine--D-alanine ligase (EC 6.3.2.4)
   2 D-alanine + ATP → ADP + D-Alanyl-D-alanine + proton + hydrogenphosphate  (cytosol)
   MetaNetX MNXR614

3. D-Amino acid dehydrogenase, EC 1.4.99.1
   D-alanine + Flavin adenine dinucleotide oxidized + Water → Flavin adenine dinucleotide reduced + Ammonium + Pyruvate  (cytosol)
   Genes: WP_001266908.1 or WGQ_RS15895
   MetaNetX MNXR82105

4. N-Acetyl-L-Aspartate Amidohydrolase, EC 3.5.1.15
   N-acetyl-L-aspartate(2-) + Water → Acetate + L-aspartate  (cytosol)
   Genes: WGQ_RS12975
   MetaNetX MNXR101806

5. Argininosuccinate Synthase, EC 6.3.4.5
   L-aspartate + ATP + L-citrulline → AMP + N(omega)-(L-Arginino)succinate + proton + Diphosphate  (cytosol)
   Genes: 1169365.3.3364_23.peg
   Rhea 10935; KEGG R01954; MetaNetX MNXR95949

6. Argininosuccinate Lyase, EC 4.3.2.1
   N(omega)-(L-Arginino)succinate ⇌ L-arginine + Fumarate  (cytosol)
   Genes: 1169365.3.1235_25.peg or 1169365.3.4203_26.peg
   Rhea 24023; KEGG R01086; MetaNetX MNXR95948

7. Asparagine Synthase (Glutamine-Hydrolysing), EC 6.3.5.4
   L-aspartate + ATP + L-glutamine + Water → AMP + L-asparagine + L-glutamate + proton + Diphosphate  (cytosol)
   Genes: 1169365.3.767_11.peg
   Rhea 12231; KEGG R00578; MetaNetX MNXR96059

8. L Aspartate ammonia ligase ADP forming
   L-aspartate + ATP + Ammonium ⇌ ADP + L-asparagine + proton + hydrogenphosphate  (cytosol)
   Genes: WGQ_RS06835
   MetaNetX MNXR93660

9. L-Asparagine Amidohydrolase / Cyanoamino Acid Metabolism / Nitrogen Metabolism Ec:3.5.1.1 Ec:3.5.1.38
   L-asparagine + Water → L-aspartate + Ammonium  (cytosol)
   Genes: 1169365.3.1884_16.peg or 1169365.3.3127_15.peg
   MetaNetX MNXR81754

10. asparagine synthetase, EC 6.3.1.1
   L-aspartate + ATP + Ammonium → AMP + L-asparagine + proton + Diphosphate  (cytosol)
   Genes: 1169365.3.3953.peg
   MetaNetX MNXR81756

11. L-aspartase, EC 4.3.1.1
   L-aspartate → Fumarate + Ammonium  (cytosol)
   Genes: WP_071590955.1 or WP_000069437.1 or WGQ_RS01100
   Rhea 16604; KEGG R00490; MetaNetX MNXR96099

12. Aspartate Transaminase, EC 2.6.1.1
   2-Oxoglutarate + L-aspartate ⇌ L-glutamate + Oxaloacetate  (cytosol)
   Genes: 1169365.3.1027.peg or 1169365.3.4565.peg
   Rhea 21827; KEGG R00355; MetaNetX MNXR96079

Genes: 1169365.3.1274.peg, 1169365.3.4290.peg, 1169365.3.1235_25.peg, 1169365.3.4203_26.peg, 1169365.3.3364_23.peg, 1169365.3.767_11.peg, 1169365.3.3953.peg, WGQ_RS06835, WP_071590955.1, WP_000069437.1, WGQ_RS01100, 1169365.3.1027.peg, 1169365.3.4565.peg, WP_001266908.1, WGQ_RS15895, WGQ_RS12975, 1169365.3.1884_16.peg, 1169365.3.3127_15.peg

Subsystem: Alanine and aspartate metabolism